One subsystem of HOT1A3_Majority_nogap_model_SEED_model (wosnat/HOT1A3-model), a genome-scale metabolic model of an organism or community that the file does not name: 10 reactions and 6 genes.
The model file names no subsystems; reactions are grouped by the subsystem or pathway that their identifiers have in BiGG, VMH, KEGG or MetaCyc, so a group may be only a fragment of its pathway.

1. rxn03698, EC 1.3.1.-
   NAD + 3,6-Dichloro-cis-1,2-dihydroxycyclohexa-3,5-diene <=> NADH + H+ + 3,6-Dichlorocatechol  (cytosol_0)
   Genes: ACZ81_RS06825 or ACZ81_RS19190

2. Protoanemonin lactonohydrolase, EC 3.1.1.45
   H2O + Protoanemonin <=> H+ + cis-Acetylacrylate  (cytosol_0)
   Genes: ACZ81_RS14190

3. 4-carboxymethylenebut-2-en-4-olide lactonohydrolase, EC 3.1.1.45
   H2O + 2,5-Dichloro-carboxymethylenebut-2-en-4-olide <=> H+ + 2,5-Dichloro-4-oxohex-2-enedioate  (cytosol_0)
   Genes: ACZ81_RS14190

4. 4-Carboxymethylenebut-2-en-4-olide lactonohydrolase, EC 3.1.1.45
   H2O + 4-Carboxymethylenebut-2-en-4-olide <=> H+ + Maleylacetate  (cytosol_0)
   Genes: ACZ81_RS14190

5. 4-carboxymethylenebut-2-en-4-olide lactonohydrolase, EC 3.1.1.45
   H2O + trans-4-Carboxymethylenebut-2-en-4-olide <=> H+ + Maleylacetate  (cytosol_0)
   Genes: ACZ81_RS14190

6. rxn03801, EC 3.1.1.45
   H2O + cis-2-Chlorodienelactone <=> H+ + 2-Chloromaleylacetate  (cytosol_0)
   Genes: ACZ81_RS14190

7. 1,3,4,6-Tetrachloro-1,4-cyclohexadiene chlorohydrolase, EC 3.8.1.5
   H2O + 1,3,4,6-Tetrachloro-1,4-cyclohexadiene <=> H+ + Cl- + 2,4,5-Trichloro-2,5-cyclohexadiene-1-ol  (cytosol_0)
   Genes: ACZ81_RS08645

8. rxn03671, EC 3.8.1.5
   H2O + 2,4,5-Trichloro-2,5-cyclohexadiene-1-ol <=> H+ + Cl- + 2,5-Dichloro-2,5-cyclohexadiene-1,4-diol  (cytosol_0)
   Genes: ACZ81_RS08645

9. Chloroacetic acid halidohydrolase, EC 3.8.1.2, 3.8.1.3
   H2O + Chloroacetic acid <=> H+ + Cl- + Glycolate  (cytosol_0)
   Genes: ACZ81_RS08500 or ACZ81_RS01495

10. 2,5-dichloro-2,5-cyclohexadiene-1,4-diol:NAD+ oxidoreductase, EC 1.3.1.-
   NAD + 2,5-Dichloro-2,5-cyclohexadiene-1,4-diol <=> NADH + H+ + 2,5-Dichlorohydroquinone  (cytosol_0)
   Genes: ACZ81_RS06825 or ACZ81_RS19190

Genes: ACZ81_RS06825, ACZ81_RS19190, ACZ81_RS14190, ACZ81_RS08645, ACZ81_RS08500, ACZ81_RS01495

Subsystem: Chlorocyclohexane and chlorobenzene degradation